oleate biosynthesis IV (anaerobic) in an organism or community that the file does not name
Subsystem of output_orthofinder_from_IAI1 (PaulineGHG/aucomana), a genome-scale metabolic model of an organism or community that the file does not name. It holds 14 reactions and 6 genes.

- a (3R)-3-hydroxydodecanoyl-[acp] -> a (2E)-dodec-2-enoyl-[acp] + H2O in the cytosol. beta-hydroxydecanoyl thioester dehydrase, encoded by CP000802_1_1059.
- a (2E)-dodec-2-enoyl-[acp] -> a (3Z)-dodec-3-enoyl-[acp] in the cytosol. beta-hydroxydecanoyl thioester dehydrase, encoded by CP000802_1_1059.
- a (3Z)-dodec-3-enoyl-[acp] + a malonyl-[acp] + H+ -> a (5Z)-3-oxo-tetradec-5-enoyl-[acp] + a soluble [acyl-carrier protein] + CO2 in the cytosol. 3-oxoacyl-[acyl-carrier-protein] synthase I, encoded by (CP000802_1_1208) or (CP000802_1_2463) or (CP000802_1_1212).
- a (5Z)-3-oxo-tetradec-5-enoyl-[acp] + NADPH + H+ -> a (3R,5Z)-3-hydroxy-tetradec-5-enoyl-[acp] + NADP+ in the cytosol. 3-oxoacyl-[acyl-carrier-protein] reductase, encoded by CP000802_1_1210.
- a (3R,5Z)-3-hydroxy-tetradec-5-enoyl-[acp] -> a (2E,5Z)-tetradeca-2,5-dienoyl-[acp] + H2O in the cytosol. beta-hydroxydecanoyl thioester dehydrase, encoded by CP000802_1_1059.
- a (2E,5Z)-tetradeca-2,5-dienoyl-[acp] + NADH + H+ -> a (5Z)-tetradec-5-enoyl-[acp] + NAD+ in the cytosol. enoyl-[acyl-carrier-protein] reductase, NADH-dependent, encoded by CP000802_1_1394.
- a (5Z)-tetradec-5-enoyl-[acp] + a malonyl-[acp] + H+ -> a (7Z)-3-oxo-hexadec-7-enoyl-[acp] + a soluble [acyl-carrier protein] + CO2 in the cytosol. 3-oxoacyl-[acyl-carrier-protein] synthase I, encoded by (CP000802_1_1208) or (CP000802_1_2463) or (CP000802_1_1212).
- a (7Z)-3-oxo-hexadec-7-enoyl-[acp] + NADPH + H+ -> a (3R,7Z)-3-hydroxy-hexadec-7-enoyl-[acp] + NADP+ in the cytosol. 3-oxoacyl-[acyl-carrier-protein] reductase, encoded by CP000802_1_1210.
- a (3R,7Z)-3-hydroxy-hexadec-7-enoyl-[acp] -> a (2E,7Z)-hexadeca-2,7-dienoyl-[acp] + H2O in the cytosol. beta-hydroxydecanoyl thioester dehydrase, encoded by CP000802_1_1059.
- a (2E,7Z)-hexadeca-2,7-dienoyl-[acp] + NADH + H+ -> a (7Z)-hexadec-7-enoyl-[acp] + NAD+ in the cytosol. enoyl-[acyl-carrier-protein] reductase, NADH-dependent, encoded by CP000802_1_1394.
- a (7Z)-hexadec-7-enoyl-[acp] + a malonyl-[acp] + H+ -> a (9Z)-3-oxo-octadec-9-enoyl-[acp] + a soluble [acyl-carrier protein] + CO2 in the cytosol. 3-oxoacyl-[acyl-carrier-protein] synthase III, encoded by (CP000802_1_1208) or (CP000802_1_2463) or (CP000802_1_1212).
- a (9Z)-3-oxo-octadec-9-enoyl-[acp] + NADPH + H+ -> a (3R,9Z)-3-hydroxy-octadec-9-enoyl-[acp] + NADP+ in the cytosol. 3-oxoacyl-[acyl-carrier-protein] reductase, encoded by CP000802_1_1210.
- a (3R,9Z)-3-hydroxy-octadec-9-enoyl-[acp] -> a (2E,9Z)-octadeca-2,9-dienoyl-[acp] + H2O in the cytosol. beta-hydroxydecanoyl thioester dehydrase, encoded by CP000802_1_1059.
- a (2E,9Z)-octadeca-2,9-dienoyl-[acp] + NADH + H+ -> an oleoyl-[acp] + NAD+ in the cytosol. enoyl-[acyl-carrier-protein] reductase, NADH-dependent, encoded by CP000802_1_1394.

Genes: CP000802_1_1059, CP000802_1_1208, CP000802_1_2463, CP000802_1_1212, CP000802_1_1210, CP000802_1_1394